Pathway: Metabolic pathways - Bacillus tropicus (part 1 of 8)
KEGG pathway btro01100
Organism: Bacillus tropicus (Prokaryotes > Bacteria > Bacilli > Bacillus)
Projected from a reference pathway through KEGG orthologs, so not all of it need apply to this organism.
Only part of this genome's gene assignments is listed here.
Class: Pathway map

Fatty acid biosynthesis, elongation (module M00083, complete in this genome):
(1) Acetyl-[acyl-carrier protein] + Malonyl-[acyl-carrier protein] <=> Acetoacetyl-[acp]. Acetyl-[acyl-carrier protein] + Malonyl-[acyl-carrier protein] <=> Acetoacetyl-[acp] + CO2 + Acyl-carrier protein (R04355, EC 2.3.1.179). Catalysed by 3-oxoacyl-[acyl-carrier-protein] synthase II: fabF (FJR70_28100).
(2) Acetoacetyl-[acp] <=> (3R)-3-Hydroxybutanoyl-[acyl-carrier protein]. (3R)-3-Hydroxybutanoyl-[acyl-carrier protein] + NADP+ <=> Acetoacetyl-[acp] + NADPH + H+ (R04533, EC 1.1.1.100). Catalysed by 3-oxoacyl-[acyl-carrier protein] reductase: FJR70_02365, FJR70_02650, FJR70_03280, fabG (FJR70_10670), FJR70_12305, fabG (FJR70_12650), FJR70_16885, FJR70_22665.
(3) (3R)-3-Hydroxybutanoyl-[acyl-carrier protein] <=> But-2-enoyl-[acyl-carrier protein]. (3R)-3-Hydroxybutanoyl-[acyl-carrier protein] <=> But-2-enoyl-[acyl-carrier protein] + H2O (R04428, EC 4.2.1.59). Catalysed by 3-hydroxyacyl-[acyl-carrier-protein] dehydratase: FJR70_04640, fabZ (FJR70_20475).
(4) But-2-enoyl-[acyl-carrier protein] <=> Butyryl-[acp]. Butyryl-[acp] + NAD+ <=> But-2-enoyl-[acyl-carrier protein] + NADH + H+ (R04429, EC 1.3.1.9). Catalysed by enoyl-[acyl-carrier protein] reductase I: fabI (FJR70_28310). Alternatively: Butyryl-[acp] + NADP+ <=> But-2-enoyl-[acyl-carrier protein] + NADPH + H+ (R04430, EC 1.3.1.10). Catalysed by enoyl-[acyl-carrier protein] reductase I: fabI.
(5) Butyryl-[acp] + Malonyl-[acyl-carrier protein] <=> 3-Oxohexanoyl-[acp]. Butyryl-[acp] + Malonyl-[acyl-carrier protein] <=> 3-Oxohexanoyl-[acp] + CO2 + Acyl-carrier protein (R04952, EC 2.3.1.179). Catalysed by 3-oxoacyl-[acyl-carrier-protein] synthase II: fabF.
(6) 3-Oxohexanoyl-[acp] <=> (3R)-3-Hydroxyhexanoyl-[acyl-carrier protein]. (3R)-3-Hydroxyhexanoyl-[acyl-carrier protein] + NADP+ <=> 3-Oxohexanoyl-[acp] + NADPH + H+ (R04953, EC 1.1.1.100). Catalysed by 3-oxoacyl-[acyl-carrier protein] reductase: FJR70_02365, FJR70_02650, FJR70_03280, fabG, FJR70_12305, FJR70_16885, FJR70_22665.
(7) (3R)-3-Hydroxyhexanoyl-[acyl-carrier protein] <=> trans-Hex-2-enoyl-[acp]. (3R)-3-Hydroxyhexanoyl-[acyl-carrier protein] <=> trans-Hex-2-enoyl-[acp] + H2O (R04954, EC 4.2.1.59). Catalysed by 3-hydroxyacyl-[acyl-carrier-protein] dehydratase: FJR70_04640, fabZ.
(8) trans-Hex-2-enoyl-[acp] <=> Hexanoyl-[acp]. Hexanoyl-[acp] + NAD+ <=> trans-Hex-2-enoyl-[acp] + NADH + H+ (R04955, EC 1.3.1.9). Catalysed by enoyl-[acyl-carrier protein] reductase I: fabI. Alternatively: Hexanoyl-[acp] + NADP+ <=> trans-Hex-2-enoyl-[acp] + NADPH + H+ (R04956, EC 1.3.1.10). Catalysed by enoyl-[acyl-carrier protein] reductase I: fabI.
(9) Hexanoyl-[acp] + Malonyl-[acyl-carrier protein] <=> 3-Oxooctanoyl-[acp]. Hexanoyl-[acp] + Malonyl-[acyl-carrier protein] <=> 3-Oxooctanoyl-[acp] + CO2 + Acyl-carrier protein (R04957, EC 2.3.1.179). Catalysed by 3-oxoacyl-[acyl-carrier-protein] synthase II: fabF.
(10) 3-Oxooctanoyl-[acp] <=> (3R)-3-Hydroxyoctanoyl-[acyl-carrier protein]. (3R)-3-Hydroxyoctanoyl-[acyl-carrier protein] + NADP+ <=> 3-Oxooctanoyl-[acp] + NADPH + H+ (R04536, EC 1.1.1.100). Catalysed by 3-oxoacyl-[acyl-carrier protein] reductase: FJR70_02365, FJR70_02650, FJR70_03280, fabG, FJR70_12305, FJR70_16885, FJR70_22665.
(11) (3R)-3-Hydroxyoctanoyl-[acyl-carrier protein] <=> trans-Oct-2-enoyl-[acp]. (3R)-3-Hydroxyoctanoyl-[acyl-carrier protein] <=> trans-Oct-2-enoyl-[acp] + H2O (R04537, EC 4.2.1.59). Catalysed by 3-hydroxyacyl-[acyl-carrier-protein] dehydratase: FJR70_04640, fabZ.
(12) trans-Oct-2-enoyl-[acp] <=> Octanoyl-[acp]. Octanoyl-[acp] + NAD+ <=> trans-Oct-2-enoyl-[acp] + NADH + H+ (R04958, EC 1.3.1.9). Catalysed by enoyl-[acyl-carrier protein] reductase I: fabI. Alternatively: Octanoyl-[acp] + NADP+ <=> trans-Oct-2-enoyl-[acp] + NADPH + H+ (R04959, EC 1.3.1.10). Catalysed by enoyl-[acyl-carrier protein] reductase I: fabI.
(13) Octanoyl-[acp] + Malonyl-[acyl-carrier protein] <=> 3-Oxodecanoyl-[acp]. Octanoyl-[acp] + Malonyl-[acyl-carrier protein] <=> 3-Oxodecanoyl-[acp] + CO2 + Acyl-carrier protein (R04960, EC 2.3.1.179). Catalysed by 3-oxoacyl-[acyl-carrier-protein] synthase II: fabF.
(14) 3-Oxodecanoyl-[acp] <=> (3R)-3-Hydroxydecanoyl-[acyl-carrier protein]. (3R)-3-Hydroxydecanoyl-[acyl-carrier protein] + NADP+ <=> 3-Oxodecanoyl-[acp] + NADPH (R04534, EC 1.1.1.100). Catalysed by 3-oxoacyl-[acyl-carrier protein] reductase: FJR70_02365, FJR70_02650, FJR70_03280, fabG, FJR70_12305, FJR70_16885, FJR70_22665.
(15) (3R)-3-Hydroxydecanoyl-[acyl-carrier protein] <=> trans-Dec-2-enoyl-[acp]. (3R)-3-Hydroxydecanoyl-[acyl-carrier protein] <=> trans-Dec-2-enoyl-[acp] + H2O (R04535, EC 4.2.1.59). Catalysed by 3-hydroxyacyl-[acyl-carrier-protein] dehydratase: FJR70_04640, fabZ.
(16) trans-Dec-2-enoyl-[acp] <=> Decanoyl-[acp]. Decanoyl-[acp] + NAD+ <=> trans-Dec-2-enoyl-[acp] + NADH + H+ (R04961, EC 1.3.1.9). Catalysed by enoyl-[acyl-carrier protein] reductase I: fabI. Alternatively: Decanoyl-[acp] + NADP+ <=> trans-Dec-2-enoyl-[acp] + NADPH + H+ (R04962, EC 1.3.1.10). Catalysed by enoyl-[acyl-carrier protein] reductase I: fabI.
(17) Decanoyl-[acp] + Malonyl-[acyl-carrier protein] <=> 3-Oxododecanoyl-[acp]. Decanoyl-[acp] + Malonyl-[acyl-carrier protein] <=> 3-Oxododecanoyl-[acp] + CO2 + Acyl-carrier protein (R04963, EC 2.3.1.179). Catalysed by 3-oxoacyl-[acyl-carrier-protein] synthase II: fabF.
(18) 3-Oxododecanoyl-[acp] <=> (3R)-3-Hydroxydodecanoyl-[acyl-carrier protein]. (3R)-3-Hydroxydodecanoyl-[acyl-carrier protein] + NADP+ <=> 3-Oxododecanoyl-[acp] + NADPH + H+ (R04964, EC 1.1.1.100). Catalysed by 3-oxoacyl-[acyl-carrier protein] reductase: FJR70_02365, FJR70_02650, FJR70_03280, fabG, FJR70_12305, FJR70_16885, FJR70_22665.
(19) (3R)-3-Hydroxydodecanoyl-[acyl-carrier protein] <=> trans-Dodec-2-enoyl-[acp]. (3R)-3-Hydroxydodecanoyl-[acyl-carrier protein] <=> trans-Dodec-2-enoyl-[acp] + H2O (R04965, EC 4.2.1.59). Catalysed by 3-hydroxyacyl-[acyl-carrier-protein] dehydratase: FJR70_04640, fabZ.
(20) trans-Dodec-2-enoyl-[acp] <=> Dodecanoyl-[acyl-carrier protein]. Dodecanoyl-[acyl-carrier protein] + NAD+ <=> trans-Dodec-2-enoyl-[acp] + NADH + H+ (R04724, EC 1.3.1.9). Catalysed by enoyl-[acyl-carrier protein] reductase I: fabI. Alternatively: Dodecanoyl-[acyl-carrier protein] + NADP+ <=> trans-Dodec-2-enoyl-[acp] + NADPH + H+ (R04725, EC 1.3.1.10). Catalysed by enoyl-[acyl-carrier protein] reductase I: fabI.
(21) Dodecanoyl-[acyl-carrier protein] + Malonyl-[acyl-carrier protein] <=> 3-Oxotetradecanoyl-[acp]. Dodecanoyl-[acyl-carrier protein] + Malonyl-[acyl-carrier protein] <=> 3-Oxotetradecanoyl-[acp] + CO2 + Acyl-carrier protein (R04726, EC 2.3.1.179). Catalysed by 3-oxoacyl-[acyl-carrier-protein] synthase II: fabF.
(22) 3-Oxotetradecanoyl-[acp] <=> (3R)-3-Hydroxytetradecanoyl-[acyl-carrier protein]. (3R)-3-Hydroxytetradecanoyl-[acyl-carrier protein] + NADP+ <=> 3-Oxotetradecanoyl-[acp] + NADPH + H+ (R04566, EC 1.1.1.100). Catalysed by 3-oxoacyl-[acyl-carrier protein] reductase: FJR70_02365, FJR70_02650, FJR70_03280, fabG, FJR70_12305, FJR70_16885, FJR70_22665.
(23) (3R)-3-Hydroxytetradecanoyl-[acyl-carrier protein] <=> trans-Tetradec-2-enoyl-[acp]. (3R)-3-Hydroxytetradecanoyl-[acyl-carrier protein] <=> trans-Tetradec-2-enoyl-[acp] + H2O (R04568, EC 4.2.1.59). Catalysed by 3-hydroxyacyl-[acyl-carrier-protein] dehydratase: FJR70_04640, fabZ.
(24) trans-Tetradec-2-enoyl-[acp] <=> Tetradecanoyl-[acp]. Tetradecanoyl-[acp] + NAD+ <=> trans-Tetradec-2-enoyl-[acp] + NADH + H+ (R04966, EC 1.3.1.9). Catalysed by enoyl-[acyl-carrier protein] reductase I: fabI. Alternatively: Tetradecanoyl-[acp] + NADP+ <=> trans-Tetradec-2-enoyl-[acp] + NADPH + H+ (R04967, EC 1.3.1.10). Catalysed by enoyl-[acyl-carrier protein] reductase I: fabI.
(25) Tetradecanoyl-[acp] + Malonyl-[acyl-carrier protein] <=> 3-Oxohexadecanoyl-[acp]. Tetradecanoyl-[acp] + Malonyl-[acyl-carrier protein] <=> 3-Oxohexadecanoyl-[acp] + CO2 + Acyl-carrier protein (R04968, EC 2.3.1.179). Catalysed by 3-oxoacyl-[acyl-carrier-protein] synthase II: fabF.
(26) 3-Oxohexadecanoyl-[acp] <=> (3R)-3-Hydroxypalmitoyl-[acyl-carrier protein]. (3R)-3-Hydroxypalmitoyl-[acyl-carrier protein] + NADP+ <=> 3-Oxohexadecanoyl-[acp] + NADPH + H+ (R04543, EC 1.1.1.100). Catalysed by 3-oxoacyl-[acyl-carrier protein] reductase: FJR70_02365, FJR70_02650, FJR70_03280, fabG, FJR70_12305, FJR70_16885, FJR70_22665.
(27) (3R)-3-Hydroxypalmitoyl-[acyl-carrier protein] <=> trans-Hexadec-2-enoyl-[acp]. (3R)-3-Hydroxypalmitoyl-[acyl-carrier protein] <=> trans-Hexadec-2-enoyl-[acp] + H2O (R04544, EC 4.2.1.59). Catalysed by 3-hydroxyacyl-[acyl-carrier-protein] dehydratase: FJR70_04640, fabZ.
(28) trans-Hexadec-2-enoyl-[acp] <=> Hexadecanoyl-[acp]. Hexadecanoyl-[acp] + NAD+ <=> trans-Hexadec-2-enoyl-[acp] + NADH + H+ (R04969, EC 1.3.1.9). Catalysed by enoyl-[acyl-carrier protein] reductase I: fabI. Alternatively: Hexadecanoyl-[acp] + NADP+ <=> trans-Hexadec-2-enoyl-[acp] + NADPH + H+ (R04970, EC 1.3.1.10). Catalysed by enoyl-[acyl-carrier protein] reductase I: fabI.

Citrate cycle (TCA cycle, Krebs cycle) (module M00009, complete in this genome):
(1) Acetyl-CoA + Oxaloacetate <=> Citrate. Citrate + CoA <=> Acetyl-CoA + H2O + Oxaloacetate (R00351, EC 2.3.3.1, 2.3.3.5). Catalysed by citrate synthase: mmgD (FJR70_07945), citZ (FJR70_16705).
(2) Citrate <=> Isocitrate. Citrate <=> cis-Aconitate + H2O (R01325, EC 4.2.1.3). Catalysed by aconitate hydratase: acnA (FJR70_11275). Then: Isocitrate <=> cis-Aconitate + H2O (R01900, EC 4.2.1.3). Catalysed by aconitate hydratase: acnA. Alternatively: Citrate <=> Isocitrate (R01324, EC 4.2.1.3). Catalysed by aconitate hydratase: acnA.
(3) Isocitrate <=> 2-Oxoglutarate. Isocitrate + NADP+ <=> Oxalosuccinate + NADPH + H+ (R01899, EC 1.1.1.42). Catalysed by isocitrate dehydrogenase: FJR70_16700. Then: Oxalosuccinate <=> 2-Oxoglutarate + CO2 (R00268, EC 1.1.1.42). Catalysed by isocitrate dehydrogenase: FJR70_16700. Alternatively: Isocitrate + NADP+ <=> 2-Oxoglutarate + CO2 + NADPH + H+ (R00267, EC 1.1.1.42). Catalysed by isocitrate dehydrogenase: FJR70_16700.
(4) 2-Oxoglutarate + Enzyme N6-(lipoyl)lysine => [Dihydrolipoyllysine-residue succinyltransferase] S-succinyldihydrolipoyllysine. 2-Oxoglutarate + Thiamin diphosphate <=> 3-Carboxy-1-hydroxypropyl-ThPP + CO2 (R00621, EC 1.2.4.2). Catalysed by 2-oxoglutarate dehydrogenase E1 component: odhA (FJR70_28500). Then: 3-Carboxy-1-hydroxypropyl-ThPP + Enzyme N6-(lipoyl)lysine <=> [Dihydrolipoyllysine-residue succinyltransferase] S-succinyldihydrolipoyllysine + Thiamin diphosphate (R03316, EC 1.2.4.2). Catalysed by 2-oxoglutarate dehydrogenase E1 component: odhA. Alternatively: 2-Oxoglutarate + Enzyme N6-(lipoyl)lysine <=> [Dihydrolipoyllysine-residue succinyltransferase] S-succinyldihydrolipoyllysine + CO2 (R01700, EC 1.2.4.2). Catalysed by 2-oxoglutarate dehydrogenase E1 component: odhA.
(5) [Dihydrolipoyllysine-residue succinyltransferase] S-succinyldihydrolipoyllysine => Succinyl-CoA + Enzyme N6-(dihydrolipoyl)lysine. Succinyl-CoA + Enzyme N6-(dihydrolipoyl)lysine <=> CoA + [Dihydrolipoyllysine-residue succinyltransferase] S-succinyldihydrolipoyllysine (R02570, EC 2.3.1.61). Catalysed by 2-oxoglutarate dehydrogenase E2 component (dihydrolipoamide succinyltransferase): odhB (FJR70_28495).
(6) Enzyme N6-(dihydrolipoyl)lysine <=> Enzyme N6-(lipoyl)lysine. Enzyme N6-(dihydrolipoyl)lysine + NAD+ <=> Enzyme N6-(lipoyl)lysine + NADH + H+ (R07618, EC 1.8.1.4). Catalysed by dihydrolipoyl dehydrogenase: lpdA (FJR70_05305), lpdA (FJR70_13570), lpdA (FJR70_14580).
- Alternative to steps 4-5: 2-Oxoglutarate <=> Succinyl-CoA. 2 Reduced ferredoxin + Succinyl-CoA + CO2 + 2 H+ <=> 2 Oxidized ferredoxin + 2-Oxoglutarate + CoA (R01197, EC 1.2.7.11, 1.2.7.3). Catalysed by 2-oxoglutarate/2-oxoacid ferredoxin oxidoreductase subunit alpha: FJR70_12240; 2-oxoglutarate/2-oxoacid ferredoxin oxidoreductase subunit beta: FJR70_12235.
(7) Succinyl-CoA <=> Succinate. ATP + Succinate + CoA <=> ADP + Orthophosphate + Succinyl-CoA (R00405, EC 6.2.1.5). Catalysed by succinyl-CoA synthetase alpha subunit: sucD (FJR70_12570); succinyl-CoA synthetase beta subunit: sucC (FJR70_12575). Alternatively: Succinyl-CoA + Acetate <=> Acetyl-CoA + Succinate (R10343, EC 2.8.3.18). Catalysed by succinyl-CoA:acetate CoA-transferase: FJR70_01765.
(8) Succinate <=> Fumarate. Quinone + Succinate <=> Hydroquinone + Fumarate (R02164, EC 1.3.5.1). Catalysed by succinate dehydrogenase flavoprotein subunit: sdhA (FJR70_16350); succinate dehydrogenase iron-sulfur subunit: sdhB (FJR70_16345); succinate dehydrogenase cytochrome b subunit: sdhC (FJR70_16355).
(9) Fumarate <=> (S)-Malate. (S)-Malate <=> Fumarate + H2O (R01082, EC 4.2.1.2). Catalysed by fumarate hydratase, class I: fumA (FJR70_24455); fumarate hydratase, class II: fumC (FJR70_01325).
(10) (S)-Malate <=> Oxaloacetate. (S)-Malate + NAD+ <=> Oxaloacetate + NADH + H+ (R00342, EC 1.1.1.37). Catalysed by malate dehydrogenase: mdh (FJR70_16695). Alternatively: (S)-Malate + Quinone <=> Oxaloacetate + Hydroquinone (R00361, EC 1.1.5.4). Catalysed by malate dehydrogenase (quinone): FJR70_04315.

Tetrahydrofolate biosynthesis, GTP => THF (module M00126, complete in this genome):
(1) GTP <=> Formamidopyrimidine nucleoside triphosphate. GTP + H2O <=> Formamidopyrimidine nucleoside triphosphate (R00428, EC 3.5.4.16). Catalysed by GTP cyclohydrolase IA: folE (FJR70_00275).
(2) Formamidopyrimidine nucleoside triphosphate <=> 2,5-Diaminopyrimidine nucleoside triphosphate. Formamidopyrimidine nucleoside triphosphate + H2O <=> 2,5-Diaminopyrimidine nucleoside triphosphate + Formate (R05046, EC 3.5.4.16). Catalysed by GTP cyclohydrolase IA: folE.
(3) 2,5-Diaminopyrimidine nucleoside triphosphate <=> 2,5-Diamino-6-(5'-triphosphoryl-3',4'-trihydroxy-2'-oxopentyl)-amino-4-oxopyrimidine (R05048, EC 3.5.4.16). Catalysed by GTP cyclohydrolase IA: folE.
(4) 2,5-Diamino-6-(5'-triphosphoryl-3',4'-trihydroxy-2'-oxopentyl)-amino-4-oxopyrimidine <=> 7,8-Dihydroneopterin 3'-triphosphate. 7,8-Dihydroneopterin 3'-triphosphate + H2O <=> 2,5-Diamino-6-(5'-triphosphoryl-3',4'-trihydroxy-2'-oxopentyl)-amino-4-oxopyrimidine (R04639, EC 3.5.4.16). Catalysed by GTP cyclohydrolase IA: folE.
(5) 7,8-Dihydroneopterin 3'-triphosphate <=> Dihydroneopterin phosphate. Reaction R04638.
(6) Dihydroneopterin phosphate <=> 7,8-Dihydroneopterin. Reaction R04621.
- Alternative to steps 5-6: 7,8-Dihydroneopterin 3'-triphosphate <=> 7,8-Dihydroneopterin. 7,8-Dihydroneopterin 3'-triphosphate + 3 H2O <=> 7,8-Dihydroneopterin + 3 Orthophosphate (R04620, EC 3.1.3.1). Catalysed by alkaline phosphatase: FJR70_04160, FJR70_15520.
(7) 7,8-Dihydroneopterin <=> 6-(Hydroxymethyl)-7,8-dihydropterin. 7,8-Dihydroneopterin <=> Glycolaldehyde + 6-(Hydroxymethyl)-7,8-dihydropterin (R03504, EC 4.1.2.25). Catalysed by 7,8-dihydroneopterin aldolase/epimerase/oxygenase: folB (FJR70_22040).
(8) 6-(Hydroxymethyl)-7,8-dihydropterin <=> 6-Hydroxymethyl-7,8-dihydropterin diphosphate. ATP + 6-(Hydroxymethyl)-7,8-dihydropterin <=> AMP + 6-Hydroxymethyl-7,8-dihydropterin diphosphate (R03503, EC 2.7.6.3). Catalysed by 2-amino-4-hydroxy-6-hydroxymethyldihydropteridine diphosphokinase: folK (FJR70_22045).
(9) From the product of step 7: 6-(Hydroxymethyl)-7,8-dihydropterin <=> Dihydropteroate. 6-(Hydroxymethyl)-7,8-dihydropterin + 4-Aminobenzoate <=> Dihydropteroate + H2O (R03066, EC 2.5.1.15). Catalysed by dihydropteroate synthase: folP (FJR70_22035).
(10) From the product of step 8: 6-Hydroxymethyl-7,8-dihydropterin diphosphate <=> Dihydropteroate. 6-Hydroxymethyl-7,8-dihydropterin diphosphate + 4-Aminobenzoate <=> Diphosphate + Dihydropteroate (R03067, EC 2.5.1.15). Catalysed by dihydropteroate synthase: folP.
(11) Dihydropteroate <=> Dihydrofolate. ATP + Dihydropteroate + L-Glutamate <=> ADP + Orthophosphate + Dihydrofolate (R02237, EC 6.3.2.12, 6.3.2.17). Catalysed by dihydrofolate synthase / folylpolyglutamate synthase: folC (FJR70_16090).
(12) Dihydrofolate <=> Tetrahydrofolate. Tetrahydrofolate + NAD+ <=> Dihydrofolate + NADH + H+ (R00936, EC 1.5.1.3). Catalysed by dihydrofolate reductase: dfrA (FJR70_08430). Alternatively: Tetrahydrofolate + NADP+ <=> Dihydrofolate + NADPH + H+ (R00939, EC 1.5.1.3). Catalysed by dihydrofolate reductase: dfrA.

Pentose phosphate pathway (Pentose phosphate cycle) (module M00004, complete in this genome):
(1) beta-D-Glucose 6-phosphate <=> D-Glucono-1,5-lactone 6-phosphate. beta-D-Glucose 6-phosphate + NADP+ <=> D-Glucono-1,5-lactone 6-phosphate + NADPH + H+ (R02736, EC 1.1.1.363, 1.1.1.49). Catalysed by glucose-6-phosphate 1-dehydrogenase: FJR70_02405. Alternatively: beta-D-Glucose 6-phosphate + NAD+ <=> D-Glucono-1,5-lactone 6-phosphate + NADH + H+ (R10907, EC 1.1.1.363). Catalysed by glucose-6-phosphate 1-dehydrogenase: FJR70_02405.
(2) D-Glucono-1,5-lactone 6-phosphate <=> 6-Phospho-D-gluconate. D-Glucono-1,5-lactone 6-phosphate + H2O <=> 6-Phospho-D-gluconate (R02035, EC 3.1.1.31). Catalysed by 6-phosphogluconolactonase: FJR70_02435.
(3) 6-Phospho-D-gluconate <=> D-Ribulose 5-phosphate. 6-Phospho-D-gluconate + NADP+ <=> D-Ribulose 5-phosphate + CO2 + NADPH + H+ (R01528, EC 1.1.1.44). Catalysed by 6-phosphogluconate dehydrogenase: gnd (FJR70_02415), gndA (FJR70_22630). Alternatively: 6-Phospho-D-gluconate + NAD+ <=> D-Ribulose 5-phosphate + CO2 + NADH + H+ (R10221, EC 1.1.1.343). Catalysed by 6-phosphogluconate dehydrogenase: gnd, gndA.
(4) D-Ribulose 5-phosphate <=> D-Xylulose 5-phosphate (R01529, EC 5.1.3.1). Catalysed by ribulose-phosphate 3-epimerase: FJR70_12700.
(5) From the product of step 3: D-Ribulose 5-phosphate <=> D-Ribose 5-phosphate. D-Ribose 5-phosphate <=> D-Ribulose 5-phosphate (R01056, EC 5.3.1.6). Catalysed by ribose 5-phosphate isomerase A: rpiA (FJR70_05200); ribose 5-phosphate isomerase B: rpiB (FJR70_20735).
(6) D-Ribose 5-phosphate + D-Xylulose 5-phosphate <=> Sedoheptulose 7-phosphate + D-Glyceraldehyde 3-phosphate. Sedoheptulose 7-phosphate + D-Glyceraldehyde 3-phosphate <=> D-Ribose 5-phosphate + D-Xylulose 5-phosphate (R01641, EC 2.2.1.1). Catalysed by transketolase: tkt (FJR70_02410), tkt (FJR70_11655).
(7) Sedoheptulose 7-phosphate + D-Glyceraldehyde 3-phosphate <=> D-Erythrose 4-phosphate + D-Fructose 6-phosphate (R08575, EC 2.2.1.2). Catalysed by transaldolase: fsa (FJR70_02420), fsa (FJR70_25615).
(8) D-Erythrose 4-phosphate + D-Xylulose 5-phosphate <=> D-Fructose 6-phosphate + D-Glyceraldehyde 3-phosphate. D-Fructose 6-phosphate + D-Glyceraldehyde 3-phosphate <=> D-Erythrose 4-phosphate + D-Xylulose 5-phosphate (R01067, EC 2.2.1.1). Catalysed by transketolase: tkt.
(9) D-Fructose 6-phosphate <=> alpha-D-Glucose 6-phosphate. alpha-D-Glucose 6-phosphate <=> D-Fructose 6-phosphate (R13199, EC 5.3.1.9). Catalysed by glucose-6-phosphate isomerase: FJR70_18480.
(10) alpha-D-Glucose 6-phosphate <=> beta-D-Glucose 6-phosphate (R02739, EC 5.3.1.9). Catalysed by glucose-6-phosphate isomerase: FJR70_18480.

Valine/isoleucine biosynthesis, pyruvate => valine / 2-oxobutanoate => isoleucine (module M00019, complete in this genome):
(1) Pyruvate <=> (S)-2-Acetolactate. (S)-2-Acetolactate + CO2 <=> 2 Pyruvate (R00226, EC 2.2.1.6). Catalysed by acetolactate synthase I/II/III large subunit: ilvB (FJR70_01695), alsS (FJR70_26690), ilvB (FJR70_29240); acetolactate synthase I/III small subunit: FJR70_01700, ilvN (FJR70_29245).
(2) (S)-2-Acetolactate <=> 3-Hydroxy-3-methyl-2-oxobutanoic acid (R05071, EC 1.1.1.86). Catalysed by ketol-acid reductoisomerase: ilvC (FJR70_01705), ilvC (FJR70_29250).
(3) 3-Hydroxy-3-methyl-2-oxobutanoic acid => (R)-2,3-Dihydroxy-3-methylbutanoate. (R)-2,3-Dihydroxy-3-methylbutanoate + NADP+ <=> 3-Hydroxy-3-methyl-2-oxobutanoic acid + NADPH + H+ (R04440, EC 1.1.1.86). Catalysed by ketol-acid reductoisomerase: ilvC.
- Alternative to steps 2-3: (S)-2-Acetolactate => (R)-2,3-Dihydroxy-3-methylbutanoate. (R)-2,3-Dihydroxy-3-methylbutanoate + NADP+ <=> (S)-2-Acetolactate + NADPH + H+ (R04439, EC 1.1.1.86). Catalysed by ketol-acid reductoisomerase: ilvC.
(4) (R)-2,3-Dihydroxy-3-methylbutanoate <=> 3-Methyl-2-oxobutanoic acid. (R)-2,3-Dihydroxy-3-methylbutanoate <=> 3-Methyl-2-oxobutanoic acid + H2O (R04441, EC 4.2.1.9). Catalysed by dihydroxy-acid dehydratase: ilvD (FJR70_01710).
(5) 3-Methyl-2-oxobutanoic acid <=> L-Valine. L-Valine + 2-Oxoglutarate <=> 3-Methyl-2-oxobutanoic acid + L-Glutamate (R01214, EC 2.6.1.42). Catalysed by branched-chain amino acid aminotransferase: ilvE (FJR70_01690), ilvE (FJR70_29235).
(6) New starting compound: 2-Oxobutanoate <=> (S)-2-Aceto-2-hydroxybutanoate. Pyruvate + 2-Oxobutanoate <=> (S)-2-Aceto-2-hydroxybutanoate + CO2 (R08648, EC 2.2.1.6). Catalysed by acetolactate synthase I/II/III large subunit: ilvB, alsS; acetolactate synthase I/III small subunit: FJR70_01700, ilvN.
(7) (S)-2-Aceto-2-hydroxybutanoate <=> (R)-3-Hydroxy-3-methyl-2-oxopentanoate (R05069, EC 1.1.1.86). Catalysed by ketol-acid reductoisomerase: ilvC.
(8) (R)-3-Hydroxy-3-methyl-2-oxopentanoate => (R)-2,3-Dihydroxy-3-methylpentanoate. (R)-2,3-Dihydroxy-3-methylpentanoate + NADP+ <=> (R)-3-Hydroxy-3-methyl-2-oxopentanoate + NADPH + H+ (R05068, EC 1.1.1.86). Catalysed by ketol-acid reductoisomerase: ilvC.
(9) (R)-2,3-Dihydroxy-3-methylpentanoate <=> (S)-3-Methyl-2-oxopentanoic acid. (R)-2,3-Dihydroxy-3-methylpentanoate <=> (S)-3-Methyl-2-oxopentanoic acid + H2O (R05070, EC 4.2.1.9). Catalysed by dihydroxy-acid dehydratase: ilvD.
(10) (S)-3-Methyl-2-oxopentanoic acid <=> L-Isoleucine. L-Isoleucine + 2-Oxoglutarate <=> (S)-3-Methyl-2-oxopentanoic acid + L-Glutamate (R02199, EC 2.6.1.42). Catalysed by branched-chain amino acid aminotransferase: ilvE.

De novo purine biosynthesis, PRPP + glutamine => IMP (module M00048, complete in this genome):
(1) 5-Phospho-alpha-D-ribose 1-diphosphate + L-Glutamine <=> 5-Phosphoribosylamine. 5-Phosphoribosylamine + Diphosphate + L-Glutamate <=> L-Glutamine + 5-Phospho-alpha-D-ribose 1-diphosphate + H2O (R01072, EC 2.4.2.14). Catalysed by amidophosphoribosyltransferase: purF (FJR70_23450).
(2) 5-Phosphoribosylamine <=> 5'-Phosphoribosylglycinamide. ATP + 5-Phosphoribosylamine + Glycine <=> ADP + Orthophosphate + 5'-Phosphoribosylglycinamide (R04144, EC 6.3.4.13). Catalysed by phosphoribosylamine---glycine ligase: purD (FJR70_23470).
(3) 5'-Phosphoribosylglycinamide <=> 5'-Phosphoribosyl-N-formylglycinamide. 10-Formyltetrahydrofolate + 5'-Phosphoribosylglycinamide <=> Tetrahydrofolate + 5'-Phosphoribosyl-N-formylglycinamide (R04325, EC 2.1.2.2). Catalysed by phosphoribosylglycinamide formyltransferase 1: purN (FJR70_23460).
(4) 5'-Phosphoribosyl-N-formylglycinamide <=> 2-(Formamido)-N1-(5'-phosphoribosyl)acetamidine. ATP + 5'-Phosphoribosyl-N-formylglycinamide + L-Glutamine + H2O <=> ADP + Orthophosphate + 2-(Formamido)-N1-(5'-phosphoribosyl)acetamidine + L-Glutamate (R04463, EC 6.3.5.3). Catalysed by phosphoribosylformylglycinamidine synthase subunit PurS: purS (FJR70_23435); phosphoribosylformylglycinamidine synthase subunit PurQ / glutaminase: purQ (FJR70_23440); phosphoribosylformylglycinamidine synthase subunit PurL: purL (FJR70_23445).
(5) 2-(Formamido)-N1-(5'-phosphoribosyl)acetamidine <=> Aminoimidazole ribotide. ATP + 2-(Formamido)-N1-(5'-phosphoribosyl)acetamidine <=> ADP + Orthophosphate + Aminoimidazole ribotide (R04208, EC 6.3.3.1). Catalysed by phosphoribosylformylglycinamidine cyclo-ligase: purM (FJR70_23455).
(6) Aminoimidazole ribotide <=> 5-Carboxyamino-1-(5-phospho-D-ribosyl)imidazole. ATP + Aminoimidazole ribotide + HCO3- <=> ADP + Orthophosphate + 5-Carboxyamino-1-(5-phospho-D-ribosyl)imidazole (R07404, EC 6.3.4.18). Catalysed by 5-(carboxyamino)imidazole ribonucleotide synthase: purK (FJR70_23420).
(7) 5-Carboxyamino-1-(5-phospho-D-ribosyl)imidazole <=> 1-(5-Phospho-D-ribosyl)-5-amino-4-imidazolecarboxylate (R07405, EC 5.4.99.18). Catalysed by 5-(carboxyamino)imidazole ribonucleotide mutase: purE (FJR70_23415).
(8) 1-(5-Phospho-D-ribosyl)-5-amino-4-imidazolecarboxylate <=> 1-(5'-Phosphoribosyl)-5-amino-4-(N-succinocarboxamide)-imidazole. ATP + 1-(5-Phospho-D-ribosyl)-5-amino-4-imidazolecarboxylate + L-Aspartate <=> ADP + Orthophosphate + 1-(5'-Phosphoribosyl)-5-amino-4-(N-succinocarboxamide)-imidazole (R04591, EC 6.3.2.6). Catalysed by phosphoribosylaminoimidazole-succinocarboxamide synthase: purC (FJR70_23430).
(9) 1-(5'-Phosphoribosyl)-5-amino-4-(N-succinocarboxamide)-imidazole <=> 1-(5'-Phosphoribosyl)-5-amino-4-imidazolecarboxamide. 1-(5'-Phosphoribosyl)-5-amino-4-(N-succinocarboxamide)-imidazole <=> Fumarate + 1-(5'-Phosphoribosyl)-5-amino-4-imidazolecarboxamide (R04559, EC 4.3.2.2). Catalysed by adenylosuccinate lyase: purB (FJR70_23425).
(10) 1-(5'-Phosphoribosyl)-5-amino-4-imidazolecarboxamide <=> 1-(5'-Phosphoribosyl)-5-formamido-4-imidazolecarboxamide. 10-Formyltetrahydrofolate + 1-(5'-Phosphoribosyl)-5-amino-4-imidazolecarboxamide <=> Tetrahydrofolate + 1-(5'-Phosphoribosyl)-5-formamido-4-imidazolecarboxamide (R04560, EC 2.1.2.3). Catalysed by phosphoribosylaminoimidazolecarboxamide formyltransferase / IMP cyclohydrolase: purH (FJR70_23465).
(11) 1-(5'-Phosphoribosyl)-5-formamido-4-imidazolecarboxamide <=> IMP. IMP + H2O <=> 1-(5'-Phosphoribosyl)-5-formamido-4-imidazolecarboxamide (R01127, EC 3.5.4.10). Catalysed by phosphoribosylaminoimidazolecarboxamide formyltransferase / IMP cyclohydrolase: purH.

Methionine salvage pathway (module M00034, complete in this genome):
(1) L-Methionine <=> S-Adenosyl-L-methionine. Orthophosphate + Diphosphate + S-Adenosyl-L-methionine <=> ATP + L-Methionine + H2O (R00177, EC 2.5.1.6). Catalysed by S-adenosylmethionine synthetase: metK (FJR70_17700).
(2) S-Adenosyl-L-methionine <=> S-Adenosylmethioninamine. S-Adenosyl-L-methionine + H+ <=> S-Adenosylmethioninamine + CO2 (R00178, EC 4.1.1.50). Catalysed by S-adenosylmethionine decarboxylase: speH1 (FJR70_16645), FJR70_20185.
(3) S-Adenosylmethioninamine <=> 5'-Methylthioadenosine. S-Adenosylmethioninamine + Putrescine <=> 5'-Methylthioadenosine + Spermidine (R01920, EC 2.5.1.16). Catalysed by spermidine synthase: FJR70_20180, speE (FJR70_20995).
(4) 5'-Methylthioadenosine <=> 5-Methylthio-D-ribose. 5'-Methylthioadenosine + H2O <=> Adenine + 5-Methylthio-D-ribose (R01401, EC 3.2.2.9). Catalysed by adenosylhomocysteine nucleosidase: FJR70_04805, mtnN (FJR70_06370), FJR70_06460, mtnN (FJR70_15660).
(5) 5-Methylthio-D-ribose <=> S-Methyl-5-thio-D-ribose 1-phosphate. ATP + 5-Methylthio-D-ribose <=> ADP + S-Methyl-5-thio-D-ribose 1-phosphate (R04143, EC 2.7.1.100). Catalysed by 5-methylthioribose kinase: FJR70_13910, FJR70_24030.
- Alternative to steps 4-5: 5'-Methylthioadenosine <=> S-Methyl-5-thio-D-ribose 1-phosphate. 5'-Methylthioadenosine + Orthophosphate <=> Adenine + S-Methyl-5-thio-D-ribose 1-phosphate (R01402, EC 2.4.2.28). Catalysed by purine-nucleoside/S-methyl-5'-thioadenosine phosphorylase / adenosine deaminase: pgeF (FJR70_12915).
(6) S-Methyl-5-thio-D-ribose 1-phosphate <=> S-Methyl-5-thio-D-ribulose 1-phosphate (R04420, EC 5.3.1.23). Catalysed by methylthioribose-1-phosphate isomerase: mtnA (FJR70_13905), mtnA (FJR70_24035).
(7) S-Methyl-5-thio-D-ribulose 1-phosphate <=> 2,3-Diketo-5-methylthiopentyl-1-phosphate. S-Methyl-5-thio-D-ribulose 1-phosphate <=> 2,3-Diketo-5-methylthiopentyl-1-phosphate + H2O (R07392, EC 4.2.1.109). Catalysed by methylthioribulose-1-phosphate dehydratase: FJR70_13935, FJR70_28925.
(8) 2,3-Diketo-5-methylthiopentyl-1-phosphate <=> 2-Hydroxy-3-keto-5-methylthiopentenyl-1-phosphate (R07393, EC 5.3.2.5). Catalysed by 2,3-diketo-5-methylthiopentyl-1-phosphate enolase: mtnW (FJR70_13925).
(9) 2-Hydroxy-3-keto-5-methylthiopentenyl-1-phosphate <=> 1,2-Dihydroxy-5-(methylthio)pent-1-en-3-one. 2-Hydroxy-3-keto-5-methylthiopentenyl-1-phosphate + H2O <=> 1,2-Dihydroxy-5-(methylthio)pent-1-en-3-one + Orthophosphate (R07394, EC 3.1.3.87). Catalysed by 2-hydroxy-3-keto-5-methylthiopentenyl-1-phosphate phosphatase: mtnX (FJR70_13930).
(10) 1,2-Dihydroxy-5-(methylthio)pent-1-en-3-one <=> 4-Methylthio-2-oxobutanoic acid. 1,2-Dihydroxy-5-(methylthio)pent-1-en-3-one + Oxygen <=> 4-Methylthio-2-oxobutanoic acid + Formate (R07364, EC 1.13.11.54). Catalysed by 1,2-dihydroxy-3-keto-5-methylthiopentene dioxygenase: FJR70_13940.
(11) 4-Methylthio-2-oxobutanoic acid => L-Methionine. L-Glutamine + 4-Methylthio-2-oxobutanoic acid <=> 2-Oxoglutaramate + L-Methionine (R12507, EC 2.6.1.117). Catalysed by L-glutamine---4-(methylsulfanyl)-2-oxobutanoate aminotransferase: FJR70_13920.

Glycolysis (Embden-Meyerhof pathway), glucose => pyruvate (module M00001, complete in this genome):
(1) alpha-D-Glucose <=> alpha-D-Glucose 6-phosphate. ATP + alpha-D-Glucose <=> ADP + alpha-D-Glucose 6-phosphate (R01786, EC 2.7.1.2). Catalysed by glucokinase: glcK (FJR70_15105).
(2) alpha-D-Glucose 6-phosphate <=> D-Fructose 6-phosphate. Reaction R13199 (FJR70_18480), as in step 9 of module M00004.
(3) D-Fructose 6-phosphate <=> D-Fructose 1,6-bisphosphate. ATP + D-Fructose 6-phosphate <=> ADP + D-Fructose 1,6-bisphosphate (R00756, EC 2.7.1.11). Catalysed by 6-phosphofructokinase 1: pfkA (FJR70_16735).
(4) D-Fructose 1,6-bisphosphate <=> Glycerone phosphate + D-Glyceraldehyde 3-phosphate (R01068, EC 4.1.2.13). Catalysed by fructose-bisphosphate aldolase, class II: FJR70_06750, FJR70_20825.
(5) Glycerone phosphate <=> D-Glyceraldehyde 3-phosphate. D-Glyceraldehyde 3-phosphate <=> Glycerone phosphate (R01015, EC 5.3.1.1). Catalysed by triosephosphate isomerase (TIM): FJR70_19780.
